GCA_051201525.1 (dienerlab/2026_strain_course): glutaryl-CoA degradation
Organism: an organism or community that the file does not name
44 reactions and 7 genes.

reaction | equation | compartment | EC | gene rule | PMID
rxn00598_c0: Succinyl-CoA:acetyl-CoA C-acyltransferase | CoA + 3-Oxoadipyl-CoA -> Acetyl-CoA + Succinyl-CoA | cytosol | 2.3.1.16, 2.3.1.9 | CP170812_1_1181 | -
rxn00178_c0: Acetyl-CoA:acetyl-CoA C-acetyltransferase | 2 Acetyl-CoA <-> CoA + Acetoacetyl-CoA | cytosol | 2.3.1.16, 2.3.1.9 | CP170812_1_1181 | -
rxn01451_c0: (S)-3-Hydroxybutanoyl-CoA:NAD+ oxidoreductase | NAD + (S)-3-Hydroxybutyryl-CoA <-> H+ + NADH + Acetoacetyl-CoA | cytosol | 1.1.1.35 | CP170812_1_1183 | -
rxn00676_c0: acetyl-CoA:propanoyl-CoA 2-C-acetyltransferase | Acetyl-CoA + Propionyl-CoA <-> CoA + 2-Methylacetoacetyl-CoA | cytosol | 2.3.1.16, 2.3.1.9 | CP170812_1_1181 | -
rxn00874_c0: butanoyl-CoA:acetyl-CoA C-butanoyltransferase | Acetyl-CoA + Butyryl-CoA <-> CoA + 3-Oxohexanoyl-CoA | cytosol | 2.3.1.16, 2.3.1.9 | CP170812_1_1181 | -
rxn03249_c0: (S)-Hydroxyhexanoyl-CoA:NAD+ oxidoreductase | NAD + (S)-Hydroxyhexanoyl-CoA <-> H+ + NADH + 3-Oxohexanoyl-CoA | cytosol | 1.1.1.35 | CP170812_1_1183 | -
rxn02680_c0: Octanoyl-CoA:acetyl-CoA C-acyltransferase | Acetyl-CoA + Octanoyl-CoA <-> CoA + 3-Oxodecanoyl-CoA | cytosol | 2.3.1.16, 2.3.1.9 | CP170812_1_1181 | -
rxn03244_c0: (S)-Hydroxydecanoyl-CoA:NAD+ oxidoreductase | NAD + (S)-Hydroxydecanoyl-CoA <-> H+ + NADH + 3-Oxodecanoyl-CoA | cytosol | 1.1.1.35 | CP170812_1_1183 | -
rxn02804_c0: myristoyl-CoA:acetylCoA C-myristoyltransferase | Acetyl-CoA + Myristoyl-CoA <-> CoA + 3-Oxopalmitoyl-CoA | cytosol | 2.3.1.16, 2.3.1.9 | CP170812_1_1181 | -
rxn03239_c0: (S)-3-Hydroxyhexadecanoyl-CoA:NAD+ oxidoreductase | NAD + (S)-3-Hydroxyhexadecanoyl-CoA <-> H+ + NADH + 3-Oxopalmitoyl-CoA | cytosol | 1.1.1.35 | CP170812_1_1183 | -
rxn03243_c0: Decanoyl-CoA:acetyl-CoA C-acyltransferase | Acetyl-CoA + Decanoyl-CoA <-> CoA + 3-Oxododecanoyl-CoA | cytosol | 2.3.1.16, 2.3.1.9 | CP170812_1_1181 | -
rxn03242_c0: (S)-3-Hydroxydodecanoyl-CoA:NAD+ oxidoreductase | NAD + (S)-3-Hydroxydodecanoyl-CoA <-> H+ + NADH + 3-Oxododecanoyl-CoA | cytosol | 1.1.1.35 | CP170812_1_1183 | -
rxn03248_c0: Hexanoyl-CoA:acetyl-CoA C-acyltransferase | Acetyl-CoA + Hexanoyl-CoA <-> CoA + 3-Oxooctanoyl-CoA | cytosol | 2.3.1.16, 2.3.1.9 | CP170812_1_1181 | -
rxn03246_c0: (S)-Hydroxyoctanoyl-CoA:NAD+ oxidoreductase | NAD + (S)-Hydroxyoctanoyl-CoA <-> H+ + NADH + 3-Oxooctanoyl-CoA | cytosol | 1.1.1.35 | CP170812_1_1183 | -
rxn03796_c0: rxn03796 | CoA + Benzoyl acetyl-CoA <-> H+ + Acetyl-CoA + Benzoyl-CoA | cytosol | 2.3.1.16, 2.3.1.9 | CP170812_1_1181 | -
rxn05831_c0: Acyl-CoA:acetyl-CoA C-acyltransferase | Acetyl-CoA + Acyl-CoA <-> CoA + 3-Oxoacyl-CoA | cytosol | 2.3.1.16, 2.3.1.9 | CP170812_1_1181 | -
rxn06037_c0: (3S)-3-Hydroxyacyl-CoA:NAD+ oxidoreductase | NAD + (S)-3-Hydroxyacyl-CoA <-> H+ + NADH + 3-Oxoacyl-CoA | cytosol | 1.1.1.35 | CP170812_1_1183 | -
rxn06510_c0: Lauroyl-CoA:acetyl-CoA C-acyltransferase | Acetyl-CoA + Lauroyl-CoA <-> CoA + 3-Oxotetradecanoyl-CoA | cytosol | 2.3.1.16, 2.3.1.9 | CP170812_1_1181 | -
rxn06777_c0: (S)-3-Hydroxytetradecanoyl-CoA:NAD+ oxidoreductase | H+ + NADH + 3-Oxotetradecanoyl-CoA -> NAD + (S)-3-Hydroxytetradecanoyl-CoA | cytosol | 1.1.1.35 | CP170812_1_1183 | -
rxn07681_c0: rxn07681 | Acetyl-CoA + OPC6-CoA <-> CoA + 3-Oxo-OPC8-CoA | cytosol | 2.3.1.16, 2.3.1.9 | CP170812_1_1181 | -
rxn07680_c0: rxn07680 | NAD + 3-Hydroxy-OPC8-CoA <-> H+ + NADH + 3-Oxo-OPC8-CoA | cytosol | 1.1.1.35 | CP170812_1_1183 | -
rxn07685_c0: rxn07685 | Acetyl-CoA + OPC4-CoA <-> CoA + 3-Oxo-OPC6-CoA | cytosol | 2.3.1.16, 2.3.1.9 | CP170812_1_1181 | -
rxn07684_c0: rxn07684 | NAD + 3-Hydroxy-OPC6-CoA <-> H+ + NADH + 3-Oxo-OPC6-CoA | cytosol | 1.1.1.35 | CP170812_1_1183 | -
rxn07689_c0: rxn07689 | Acetyl-CoA + (+)-7-Isojasmonic acid CoA <-> CoA + 3-Oxo-OPC4-CoA | cytosol | 2.3.1.16, 2.3.1.9 | CP170812_1_1181 | -
rxn07688_c0: rxn07688 | NAD + 3-Hydroxy-OPC4-CoA <-> H+ + NADH + 3-Oxo-OPC4-CoA | cytosol | 1.1.1.35 | CP170812_1_1183 | -
rxn07727_c0: rxn07727 | Acetyl-CoA + (4Z,7Z,10Z,13Z,16Z,19Z)-Docosahexaenoyl-CoA <-> CoA + (6Z,9Z,12Z,15Z,18Z,21Z)-3-Oxotetracosahexa-6,9,12,15,18,21-enoyl-CoA | cytosol | 2.3.1.16, 2.3.1.9 | CP170812_1_1181 | -
rxn07743_c0: rxn07743 | Acetyl-CoA + (4Z,7Z,10Z,13Z,16Z)-Docosapentaenoyl-CoA <-> CoA + (6Z,9Z,12Z,15Z,18Z)-3-Oxotetracosapenta-6,9,12,15,18-enoyl-CoA | cytosol | 2.3.1.16, 2.3.1.9 | CP170812_1_1181 | -
rxn07880_c0: 7-methyl-3-oxo-6-octenoyl-CoA:acetyl-CoA C-acyltransferase | CoA + 7-Methyl-3-oxo-6-octenoyl-CoA <-> Acetyl-CoA + 5-Methylhex-4-enoyl-CoA | cytosol | 2.3.1.16, 2.3.1.9 | CP170812_1_1181 | -
rxn07884_c0: 3-methylcrotonyl-CoA:acetyl-CoA C-acyltransferase | CoA + 5-Methyl-3-oxo-4-hexenoyl-CoA <-> H+ + Acetyl-CoA + Dimethylacryloyl-CoA | cytosol | 2.3.1.16, 2.3.1.9 | CP170812_1_1181 | -
rxn01802_c0: Glutaryl-CoA:(acceptor) 2,3-oxidoreductase (decarboxylating) | H+ + FAD + Glutaryl-CoA -> CO2 + FADH2 + Crotonyl-CoA | cytosol | 1.3.8.6 | CP170812_1_1184 or CP170812_1_997 | -
rxn02167_c0: (S)-3-Hydroxybutanoyl-CoA hydro-lyase | (S)-3-Hydroxybutyryl-CoA <-> H2O + Crotonyl-CoA | cytosol | 4.2.1.150 | CP170812_1_1182 | -
rxn02168_c0: (3R)-3-Hydroxybutanoyl-CoA hydro-lyase | (R)-3-Hydroxybutanoyl-CoA <-> H2O + Crotonyl-CoA | cytosol | 4.2.1.150 | CP170812_1_1182 | -
rxn03874_c0: rxn03874 | H2O + H+ + Crotonyl-CoA <-> 3-Hydroxybutanoyl-CoA | cytosol | 4.2.1.150 | CP170812_1_1182 | -
rxn02169_c0: Glutaconyl-1-CoA carboxy-lyase | Glutaconyl-1-CoA -> CO2 + Crotonyl-CoA | cytosol | 1.3.8.6 | CP170812_1_1914 or CP170812_1_1967 or CP170812_1_1184 or CP170812_1_997 | -
rxn03287_c0: 3alpha,7alpha,24-trihydroxy-5beta-cholestanoyl-CoA:NAD+ oxidoreductase | NAD + 3alpha,7alpha,24-Trihydroxy-5beta-cholestanoyl-CoA <-> H+ + NADH + 3alpha,7alpha-Dihydroxy-5beta-24-oxocholestanoyl-CoA | cytosol | 1.1.1.35 | CP170812_1_1183 | -
rxn03288_c0: acetyl-CoA C-acyltransferase, putative / 3-ketoacyl-CoA thiolase, putative | CoA + 3alpha,7alpha-Dihydroxy-5beta-24-oxocholestanoyl-CoA -> Propionyl-CoA + Chenodeoxyglycocholoyl-CoA | cytosol | 2.3.1.16, 2.3.1.9 | CP170812_1_1181 | -
rxn03289_c0: 3alpha,7alpha,12alpha,24-tetrahydroxy-5beta-cholestanoyl-CoA:NAD+ oxidoreductase | NAD + 3alpha,7alpha,12alpha,24-Tetrahydroxy-5beta-cholestanoyl-CoA <-> H+ + NADH + 3alpha,7alpha,12alpha-Trihydroxy-5beta-24-oxocholestanoyl-CoA | cytosol | 1.1.1.35 | CP170812_1_1183 | -
rxn15495_c0: 3alpha,7alpha,12alpha,24-tetrahydroxy-5beta-cholestanoyl-CoA:NAD+ oxidoreductase | NAD + (24R,25R)-3alpha,7alpha,12alpha,24-Tetrahydroxy-5beta-cholestan-26- oyl-CoA <-> H+ + NADH + 3alpha,7alpha,12alpha-Trihydroxy-5beta-24-oxocholestanoyl-CoA | cytosol | 1.1.1.35 | CP170812_1_1183 | -
rxn03860_c0: (3S)-3-Hydroxyacyl-CoA:NAD+ oxidoreductase | NAD + (Hydroxymethylphenyl)succinyl-CoA <-> H+ + NADH + Benzoylsuccinyl-CoA | cytosol | 1.1.1.35 | CP170812_1_1183 | -
rxn04750_c0: (S)-3-hydroxyacyl-CoA:NAD+ oxidoreductase | H+ + NADH + 3-Oxoadipyl-CoA -> NAD + (3S)-3-Hydroxyadipyl-CoA | cytosol | 1.1.1.35 | CP170812_1_1183 | -
rxn07883_c0: 3-hydroxy-5-methylhex-4-enoyl-CoA:NAD+ oxidoreductase | NAD + 3-Hydroxy-5-methylhex-4-enoyl-CoA <-> H+ + NADH + 5-Methyl-3-oxo-4-hexenoyl-CoA | cytosol | 1.1.1.35 | CP170812_1_1183 | -
rxn08700_c0: 3-hydroxyacyl-CoA dehydrogenase (3-oxooctadecanoyl-CoA) | NAD + (S)-3-Hydroxyoctadecanoyl-CoA -> H+ + NADH + 3-Oxostearoyl-CoA | cytosol | 1.1.1.35 | CP170812_1_1183 | -
rxn08767_c0: 3-ketoacyl-CoA thiolase | CoA + 3-Oxostearoyl-CoA -> H+ + Acetyl-CoA + Palmitoyl-CoA | cytosol | 2.3.1.16, 2.3.1.9 | CP170812_1_1181 | -
rxn15510_c0: 3-Hydroxy-2-methylpropanoate:NAD+ oxidoreductase | NAD + (2R)-3-hydroxy-2-methylpropanoate <-> H+ + NADH + (2S)-2-methyl-3-oxopropanoate | cytosol | 1.1.1.35 | CP170812_1_1183 | -

Genes: CP170812_1_1181, CP170812_1_1183, CP170812_1_1184, CP170812_1_997, CP170812_1_1182, CP170812_1_1914, CP170812_1_1967